Glycolysis / Gluconeogenesis in Homo sapiens
Subsystem of KM12_Zielinski_2017_core (PhysiCelldFBA/dfba_sbml_models), a genome-scale metabolic model of Homo sapiens. It holds 12 reactions and 41 genes.
The model file names no subsystems; reactions are grouped by the subsystem or pathway that their identifiers have in BiGG, VMH, KEGG or MetaCyc, so a group may be only a fragment of its pathway.

1. enolase (ENO), EC 4.2.1.11
   D-Glycerate 2-phosphate ⇌ H2O + Phosphoenolpyruvate  (cytosol)
   Genes: ENO3 or ENO3 or 26237 or ENO1 or ENO2

2. pyruvate kinase (PYK), EC 2.7.1.40
   ADP + H+ + Phosphoenolpyruvate → ATP + Pyruvate  (cytosol)
   Genes: PKLR or PKLR or PKM or PKM or PKM or TMEM54

3. L-lactate dehydrogenase (LDH_L), EC 1.1.1.27
   H+ + Nicotinamide adenine dinucleotide - reduced + Pyruvate → L-Lactate + Nicotinamide adenine dinucleotide  (cytosol)
   Genes: LDHA or LDHB or LDHC or LDHC or LDHAL6B or LDHAL6A or UEVLD or (LDHA and LDHB)

4. hexokinase (D-glucose:ATP) (HEX1), EC 2.7.1.1, 2.7.1.2
   ATP + D-Glucose → ADP + D-Glucose 6-phosphate + H+  (cytosol)
   Genes: GCK or GCK or GCK or HK1 or HK1 or HK1 or HK1 or HK1 or HK2 or HK3 or HKDC1

5. glucose-6-phosphate isomerase (PGI), EC 5.3.1.9
   D-Glucose 6-phosphate → D-Fructose 6-phosphate  (cytosol)
   Genes: GPI

6. phosphofructokinase (PFK), EC 2.7.1.11
   ATP + D-Fructose 6-phosphate → ADP + D-Fructose 1,6-bisphosphate + H+  (cytosol)
   Genes: PFKL or PFKM or PFKL or (PFKL and PFKM) or (PFKL and PFKM) or PFKP or (PFKL and PFKP) or (PFKL and PFKP) or (PFKM and PFKP)

7. fructose-bisphosphate aldolase (FBA), EC 4.1.2.13
   D-Fructose 1,6-bisphosphate ⇌ Dihydroxyacetone phosphate + Glyceraldehyde 3-phosphate  (cytosol)
   Genes: ALDOA or ALDOC or ALDOA or ALDOA or ALDOB

8. triose-phosphate isomerase (TPI), EC 5.3.1.1
   Dihydroxyacetone phosphate ⇌ Glyceraldehyde 3-phosphate  (cytosol)
   Genes: TPI1 or TPI1P2

9. glyceraldehyde-3-phosphate dehydrogenase (GAPD), EC 1.2.1.12, 1.2.1.59
   Glyceraldehyde 3-phosphate + Nicotinamide adenine dinucleotide + Phosphate → 3-Phospho-D-glyceroyl phosphate + H+ + Nicotinamide adenine dinucleotide - reduced  (cytosol)
   Genes: GAPDH or GAPDHS

10. phosphoglycerate kinase (PGK), EC 2.7.2.3
   3-Phospho-D-glycerate + ATP ⇌ 3-Phospho-D-glyceroyl phosphate + ADP  (cytosol)
   Genes: PGK1 or PGK2 or MIA3

11. pyruvate dehydrogenase (PDHm), EC 1.2.1, 1.2.1.51, 1.2.4.1
   Coenzyme A + Nicotinamide adenine dinucleotide + Pyruvate → Acetyl-CoA + CO2 + Nicotinamide adenine dinucleotide - reduced  (mitochondrion)
   Genes: (DLAT and DLD and PDHX and PDHA2 and PDHB) or (DLAT and DLD and PDHX and PDHA1 and PDHB)

12. phosphoglycerate mutase (PGM), EC 5.4.2.1, 5.4.2.11, 5.4.2.12
   D-Glycerate 2-phosphate ⇌ 3-Phospho-D-glycerate  (cytosol)
   Genes: PGAM1 or PGAM2 or PGAM2 or BPGM or BPGM

Genes: ENO3, 26237, ENO1, ENO2, ALDOA, ALDOC, ALDOB, GAPDH, GAPDHS, GCK, HK1, HK2, HK3, HKDC1, LDHA, LDHB, LDHC, LDHAL6B, LDHAL6A, UEVLD, DLAT, DLD, PDHX, PDHA2, PDHB, PDHA1, PFKL, PFKM, PFKP, GPI, PGK1, PGK2, MIA3, PGAM1, PGAM2, BPGM, PKLR, PKM, TMEM54, TPI1, TPI1P2